Pathway: RNA degradation - Psychrobacillus sp. L3
KEGG pathway psyl03018
Organism: Psychrobacillus sp. L3 (Prokaryotes > Bacteria > Bacilli > Psychrobacillus)
Projected from a reference pathway through KEGG orthologs, so not all of it need apply to this organism.
Only part of this genome's gene assignments is listed here.
Class: Genetic Information Processing > Folding, sorting and degradation

The correct processing, quality control and turnover of cellular RNA molecules are critical to many aspects in the expression of genetic information. In eukaryotes, two major pathways of mRNA decay exist and both pathways are initiated by poly(A) shortening of the mRNA. In the 5' to 3' pathway, this is followed by decapping which then permits the 5' to 3' exonucleolytic degradation of transcripts. In the 3' to 5' pathway, the exosome, a large multisubunit complex, plays a key role. The exosome exists in archaeal cells, too. In bacteria, endoribonuclease E, a key enzyme involved in RNA decay and processing, organizes a protein complex called degradosome. RNase E or R interacts with the phosphate-dependent exoribonuclease polynucleotide phosphorylase, DEAD-box helicases, and additional factors in the RNA-degrading complex.

Genes
* rho (ACEPXD_03335): transcription termination factor Rho [K03628]
* dnaK (ACEPXD_11560): molecular chaperone DnaK [K04043]
* groL (ACEPXD_16730): chaperonin GroEL [K04077; EC 5.6.1.7]
